One subsystem of Published model iJN746, a genome-scale metabolic model of Pseudomonas putida KT2440: 1 reaction and 1 gene.
The model file names no subsystems; reactions are grouped by the subsystem or pathway that their identifiers have in BiGG, VMH, KEGG or MetaCyc, so a group may be only a fragment of its pathway.

- Choline + NAD+ -> Betaine aldehyde + H+ + NADH in the cytosol. choline dehydrogenase (EC 1.1.1, 1.1.1.1), encoded by PP_5064.

Subsystem: Other Amino Acid Metabolism